Pathway: Metabolic pathways - Granulicella tundricola (part 3 of 7)
KEGG pathway acm01100
Organism: Granulicella tundricola (Prokaryotes > Bacteria > Acidobacteriota > Granulicella)
The steps and any description are KEGG's general ones. This genome's genes are matched to them by orthology.

Lysine biosynthesis, succinyl-DAP pathway, aspartate => lysine (module M00016, partly present)
(6) N-Succinyl-2-L-amino-6-oxoheptanedioate <=> N-Succinyl-LL-2,6-diaminoheptanedioate. N-Succinyl-LL-2,6-diaminoheptanedioate + 2-Oxoglutarate <=> N-Succinyl-2-L-amino-6-oxoheptanedioate + L-Glutamate (R04475, EC 2.6.1.17). Catalysed by acetylornithine/N-succinyldiaminopimelate aminotransferase: AciX9_1901.
(7) N-Succinyl-LL-2,6-diaminoheptanedioate <=> LL-2,6-Diaminoheptanedioate. Reaction R02734. No gene is listed for this step.
(8) LL-2,6-Diaminoheptanedioate <=> meso-2,6-Diaminoheptanedioate (R02735, EC 5.1.1.7). Catalysed by diaminopimelate epimerase: AciX9_2818.
(9) meso-2,6-Diaminoheptanedioate <=> L-Lysine. meso-2,6-Diaminoheptanedioate <=> L-Lysine + CO2 (R00451, EC 4.1.1.20). Catalysed by diaminopimelate decarboxylase: AciX9_1910.

Heme biosynthesis, plants and bacteria, glutamate => heme (module M00121, partly present)
(1) L-Glutamate <=> L-Glutamyl-tRNA(Glu). tRNA(Glu) + L-Glutamate + ATP <=> L-Glutamyl-tRNA(Glu) + Diphosphate + AMP (R05578, EC 6.1.1.17). Catalysed by glutamyl-tRNA synthetase: AciX9_1110.
(2) L-Glutamyl-tRNA(Glu) <=> (S)-4-Amino-5-oxopentanoate. L-Glutamyl-tRNA(Glu) + NADPH + H+ <=> (S)-4-Amino-5-oxopentanoate + tRNA(Glu) + NADP+ (R04109, EC 1.2.1.70). Catalysed by glutamyl-tRNA reductase: AciX9_2234.
(3) (S)-4-Amino-5-oxopentanoate <=> 5-Aminolevulinate. 5-Aminolevulinate <=> (S)-4-Amino-5-oxopentanoate (R02272, EC 5.4.3.8). Catalysed by glutamate-1-semialdehyde 2,1-aminomutase: AciX9_3573.
(4) 5-Aminolevulinate <=> Porphobilinogen. 2 5-Aminolevulinate <=> Porphobilinogen + 2 H2O (R00036, EC 4.2.1.24). Catalysed by porphobilinogen synthase: AciX9_0017.
(5) Porphobilinogen <=> Hydroxymethylbilane. 4 Porphobilinogen + H2O <=> Hydroxymethylbilane + 4 Ammonia (R00084, EC 2.5.1.61). Catalysed by hydroxymethylbilane synthase: AciX9_2227.
(6) Hydroxymethylbilane <=> Uroporphyrinogen III. Hydroxymethylbilane <=> Uroporphyrinogen III + H2O (R03165, EC 4.2.1.75). Catalysed by uroporphyrinogen-III synthase: AciX9_0130, AciX9_1605.
(7) Uroporphyrinogen III <=> Coproporphyrinogen III. Uroporphyrinogen III <=> Coproporphyrinogen III + 4 CO2 (R03197, EC 4.1.1.37). Catalysed by uroporphyrinogen decarboxylase: AciX9_3350.
(8) Coproporphyrinogen III <=> Protoporphyrinogen IX. Reaction R03220 or R06895. No gene is listed for this step.
(9) Protoporphyrinogen IX <=> Protoporphyrin. Protoporphyrinogen IX + 3 Oxygen <=> Protoporphyrin + 3 Hydrogen peroxide (R03222, EC 1.3.3.4). Catalysed by protoporphyrinogen/coproporphyrinogen III oxidase: AciX9_3448.
(10) Protoporphyrin <=> Heme. Protoporphyrin + Fe2+ <=> Heme + 2 H+ (R00310, EC 4.98.1.1). Catalysed by protoporphyrin/coproporphyrin ferrochelatase: AciX9_3447.

Riboflavin biosynthesis, plants and bacteria, GTP => riboflavin/FMN/FAD (module M00125, partly present)
(1) GTP <=> 2,5-Diamino-6-(5-phospho-D-ribosylamino)pyrimidin-4(3H)-one. GTP + 4 H2O <=> Formate + 2,5-Diamino-6-(5-phospho-D-ribosylamino)pyrimidin-4(3H)-one + 2 Orthophosphate (R00425, EC 3.5.4.25). Catalysed by GTP cyclohydrolase II: AciX9_2355; 3,4-dihydroxy 2-butanone 4-phosphate synthase / GTP cyclohydrolase II: AciX9_1521.
(2) 2,5-Diamino-6-(5-phospho-D-ribosylamino)pyrimidin-4(3H)-one <=> 5-Amino-6-(5'-phosphoribosylamino)uracil. 2,5-Diamino-6-(5-phospho-D-ribosylamino)pyrimidin-4(3H)-one + H2O <=> 5-Amino-6-(5'-phosphoribosylamino)uracil + Ammonia (R03459, EC 3.5.4.26). Catalysed by diaminohydroxyphosphoribosylaminopyrimidine deaminase / 5-amino-6-(5-phosphoribosylamino)uracil reductase: AciX9_0994.
(3) 5-Amino-6-(5'-phosphoribosylamino)uracil <=> 5-Amino-6-(5'-phospho-D-ribitylamino)uracil. 5-Amino-6-(5'-phospho-D-ribitylamino)uracil + NADP+ <=> 5-Amino-6-(5'-phosphoribosylamino)uracil + NADPH + H+ (R03458, EC 1.1.1.193). Catalysed by diaminohydroxyphosphoribosylaminopyrimidine deaminase / 5-amino-6-(5-phosphoribosylamino)uracil reductase: AciX9_0994.
(4) 5-Amino-6-(5'-phospho-D-ribitylamino)uracil <=> 5-Amino-6-(1-D-ribitylamino)uracil. Reaction R07280. No gene is listed for this step.
(5) New starting compound: D-Ribulose 5-phosphate <=> L-3,4-Dihydroxybutan-2-one 4-phosphate. D-Ribulose 5-phosphate <=> L-3,4-Dihydroxybutan-2-one 4-phosphate + Formate (R07281, EC 4.1.99.12). Catalysed by 3,4-dihydroxy 2-butanone 4-phosphate synthase / GTP cyclohydrolase II: AciX9_1521.
(6) 5-Amino-6-(1-D-ribitylamino)uracil + L-3,4-Dihydroxybutan-2-one 4-phosphate <=> 6,7-Dimethyl-8-(D-ribityl)lumazine. 5-Amino-6-(1-D-ribitylamino)uracil + L-3,4-Dihydroxybutan-2-one 4-phosphate <=> 6,7-Dimethyl-8-(D-ribityl)lumazine + 2 H2O + Orthophosphate (R04457, EC 2.5.1.78). Catalysed by 6,7-dimethyl-8-ribityllumazine synthase: AciX9_2965.
(7) 6,7-Dimethyl-8-(D-ribityl)lumazine <=> Riboflavin. 2 6,7-Dimethyl-8-(D-ribityl)lumazine <=> Riboflavin + 5-Amino-6-(1-D-ribitylamino)uracil (R00066, EC 2.5.1.9). Catalysed by riboflavin synthase: AciX9_0995.
(8) Riboflavin <=> FMN. ATP + Riboflavin <=> ADP + FMN (R00549, EC 2.7.1.26). Catalysed by riboflavin kinase / FMN adenylyltransferase: AciX9_2828.
(9) FMN <=> FAD. ATP + FMN <=> Diphosphate + FAD (R00161, EC 2.7.7.2). Catalysed by riboflavin kinase / FMN adenylyltransferase: AciX9_2828.

Histidine biosynthesis, PRPP => histidine (module M00026, partly present)
(1) 5-Phospho-alpha-D-ribose 1-diphosphate <=> 1-(5-Phospho-D-ribosyl)-ATP. 1-(5-Phospho-D-ribosyl)-ATP + Diphosphate <=> ATP + 5-Phospho-alpha-D-ribose 1-diphosphate (R01071, EC 2.4.2.17). Catalysed by ATP phosphoribosyltransferase: AciX9_3062.
(2) 1-(5-Phospho-D-ribosyl)-ATP <=> Phosphoribosyl-AMP. Reaction R04035. No gene is listed for this step.
(3) Phosphoribosyl-AMP <=> 5-(5-Phospho-D-ribosylaminoformimino)-1-(5-phosphoribosyl)-imidazole-4-carboxamide. Phosphoribosyl-AMP + H2O <=> 5-(5-Phospho-D-ribosylaminoformimino)-1-(5-phosphoribosyl)-imidazole-4-carboxamide (R04037, EC 3.5.4.19). Catalysed by phosphoribosyl-AMP cyclohydrolase: AciX9_3061.
(4) 5-(5-Phospho-D-ribosylaminoformimino)-1-(5-phosphoribosyl)-imidazole-4-carboxamide <=> N-(5'-Phospho-D-1'-ribulosylformimino)-5-amino-1-(5''-phospho-D-ribosyl)-4-imidazolecarboxamide (R04640, EC 5.3.1.16). Catalysed by phosphoribosylformimino-5-aminoimidazole carboxamide ribotide isomerase: AciX9_3069.
(5) N-(5'-Phospho-D-1'-ribulosylformimino)-5-amino-1-(5''-phospho-D-ribosyl)-4-imidazolecarboxamide <=> D-erythro-1-(Imidazol-4-yl)glycerol 3-phosphate. N-(5'-Phospho-D-1'-ribulosylformimino)-5-amino-1-(5''-phospho-D-ribosyl)-4-imidazolecarboxamide + L-Glutamine <=> D-erythro-1-(Imidazol-4-yl)glycerol 3-phosphate + 1-(5'-Phosphoribosyl)-5-amino-4-imidazolecarboxamide + L-Glutamate (R04558, EC 4.3.2.10). Catalysed by imidazole glycerol-phosphate synthase subunit HisF: AciX9_3068; imidazole glycerol-phosphate synthase subunit HisH: AciX9_3066.
(6) D-erythro-1-(Imidazol-4-yl)glycerol 3-phosphate <=> 3-(Imidazol-4-yl)-2-oxopropyl phosphate. D-erythro-1-(Imidazol-4-yl)glycerol 3-phosphate <=> 3-(Imidazol-4-yl)-2-oxopropyl phosphate + H2O (R03457, EC 4.2.1.19). Catalysed by imidazoleglycerol-phosphate dehydratase: AciX9_3065.
(7) 3-(Imidazol-4-yl)-2-oxopropyl phosphate <=> L-Histidinol phosphate. L-Histidinol phosphate + 2-Oxoglutarate <=> 3-(Imidazol-4-yl)-2-oxopropyl phosphate + L-Glutamate (R03243, EC 2.6.1.9). Catalysed by histidinol-phosphate aminotransferase: AciX9_2900, AciX9_3064.
(8) L-Histidinol phosphate <=> L-Histidinol. Reaction R03013. No gene is listed for this step.
(9) L-Histidinol <=> L-Histidinal. L-Histidinol + NAD+ <=> L-Histidinal + NADH + H+ (R03012, EC 1.1.1.23). Catalysed by histidinol dehydrogenase: AciX9_3063.
(10) L-Histidinal <=> L-Histidine. L-Histidinal + H2O + NAD+ <=> L-Histidine + NADH + H+ (R01163, EC 1.1.1.23). Catalysed by histidinol dehydrogenase: AciX9_3063.

Deoxyribonucleotide biosynthesis, ADP/GDP/CDP/UDP => dATP/dGTP/dCTP/dUTP (module M00053, partly present)
(1) ADP <=> dADP. dADP + Thioredoxin disulfide + H2O <=> Thioredoxin + ADP (R02017, EC 1.17.4.1). Catalysed by ribonucleoside-diphosphate reductase alpha chain: AciX9_0789.
(2) dADP <=> dATP. ATP + dADP <=> ADP + dATP (R01137, EC 2.7.4.6). Catalysed by nucleoside-diphosphate kinase: AciX9_3226.
(3) New starting compound: GDP <=> dGDP. dGDP + Thioredoxin disulfide + H2O <=> GDP + Thioredoxin (R02019, EC 1.17.4.1). Catalysed by ribonucleoside-diphosphate reductase alpha chain: AciX9_0789.
(4) dGDP <=> dGTP. ATP + dGDP <=> ADP + dGTP (R01857, EC 2.7.4.6). Catalysed by nucleoside-diphosphate kinase: AciX9_3226.
(5) New starting compound: CDP <=> dCDP. dCDP + Thioredoxin disulfide + H2O <=> Thioredoxin + CDP (R02024, EC 1.17.4.1). Catalysed by ribonucleoside-diphosphate reductase alpha chain: AciX9_0789.
(6) dCDP <=> dCTP. ATP + dCDP <=> ADP + dCTP (R02326, EC 2.7.4.6). Catalysed by nucleoside-diphosphate kinase: AciX9_3226.
(7) New starting compound: UDP <=> dUDP. dUDP + Thioredoxin disulfide + H2O <=> Thioredoxin + UDP (R02018, EC 1.17.4.1). Catalysed by ribonucleoside-diphosphate reductase alpha chain: AciX9_0789.
(8) dUDP <=> dUTP. ATP + dUDP <=> ADP + dUTP (R02331, EC 2.7.4.6). Catalysed by nucleoside-diphosphate kinase: AciX9_3226.

KDO2-lipid A biosynthesis, Raetz pathway, LpxL-LpxM type (module M00060, partly present)
(1) UDP-N-acetyl-alpha-D-glucosamine <=> UDP-3-O-(3-hydroxytetradecanoyl)-N-acetylglucosamine. (3R)-3-Hydroxytetradecanoyl-[acyl-carrier protein] + UDP-N-acetyl-alpha-D-glucosamine <=> Acyl-carrier protein + UDP-3-O-(3-hydroxytetradecanoyl)-N-acetylglucosamine (R04567, EC 2.3.1.129). Catalysed by UDP-N-acetylglucosamine acyltransferase: AciX9_0679.
(2) UDP-3-O-(3-hydroxytetradecanoyl)-N-acetylglucosamine <=> UDP-3-O-(3-hydroxytetradecanoyl)-D-glucosamine. UDP-3-O-(3-hydroxytetradecanoyl)-N-acetylglucosamine + H2O <=> UDP-3-O-(3-hydroxytetradecanoyl)-D-glucosamine + Acetate (R04587, EC 3.5.1.108). Catalysed by UDP-3-O-[3-hydroxymyristoyl] N-acetylglucosamine deacetylase: AciX9_3714.
(3) UDP-3-O-(3-hydroxytetradecanoyl)-D-glucosamine <=> UDP-2,3-bis(3-hydroxytetradecanoyl)glucosamine. UDP-3-O-(3-hydroxytetradecanoyl)-D-glucosamine + (3R)-3-Hydroxytetradecanoyl-[acyl-carrier protein] <=> UDP-2,3-bis(3-hydroxytetradecanoyl)glucosamine + Acyl-carrier protein (R04550, EC 2.3.1.191). Catalysed by UDP-3-O-[3-hydroxymyristoyl] glucosamine N-acyltransferase: AciX9_1495, AciX9_2601.
(4) UDP-2,3-bis(3-hydroxytetradecanoyl)glucosamine <=> Lipid X. UDP-2,3-bis(3-hydroxytetradecanoyl)glucosamine + H2O <=> UMP + Lipid X (R04549, EC 3.6.1.54). Catalysed by UDP-2,3-diacylglucosamine hydrolase: AciX9_0682.
(5) UDP-2,3-bis(3-hydroxytetradecanoyl)glucosamine + Lipid X <=> Lipid A disaccharide. UDP-2,3-bis(3-hydroxytetradecanoyl)glucosamine + Lipid X <=> UDP + Lipid A disaccharide (R04606, EC 2.4.1.182). Catalysed by lipid-A-disaccharide synthase: AciX9_2060.
(6) Lipid A disaccharide <=> 2,3,2'3'-Tetrakis(3-hydroxytetradecanoyl)-D-glucosaminyl-1,6-beta-D-glucosamine 1,4'-bisphosphate. ATP + Lipid A disaccharide <=> ADP + 2,3,2'3'-Tetrakis(3-hydroxytetradecanoyl)-D-glucosaminyl-1,6-beta-D-glucosamine 1,4'-bisphosphate (R04657, EC 2.7.1.130). Catalysed by tetraacyldisaccharide 4'-kinase: AciX9_0840.
(7) 2,3,2'3'-Tetrakis(3-hydroxytetradecanoyl)-D-glucosaminyl-1,6-beta-D-glucosamine 1,4'-bisphosphate <=> 3-Deoxy-D-manno-octulosonyl-lipid IV(A). 2,3,2'3'-Tetrakis(3-hydroxytetradecanoyl)-D-glucosaminyl-1,6-beta-D-glucosamine 1,4'-bisphosphate + CMP-3-deoxy-D-manno-octulosonate <=> 3-Deoxy-D-manno-octulosonyl-lipid IV(A) + CMP (R04658, EC 2.4.99.12). Catalysed by 3-deoxy-D-manno-octulosonic-acid transferase: AciX9_0841.
(8) 3-Deoxy-D-manno-octulosonyl-lipid IV(A) <=> KDO2-lipid IVA. 3-Deoxy-D-manno-octulosonyl-lipid IV(A) + CMP-3-deoxy-D-manno-octulosonate <=> KDO2-lipid IVA + CMP (R05074, EC 2.4.99.13). Catalysed by 3-deoxy-D-manno-octulosonic-acid transferase: AciX9_0841.
(9) KDO2-lipid IVA <=> Lauroyl-KDO2-lipid IV(A). Reaction R05146. No gene is listed for this step.
(10) Lauroyl-KDO2-lipid IV(A) <=> KDO2-lipid A. Reaction R05075. No gene is listed for this step.

Methionine biosynthesis, aspartate => homoserine => methionine (module M00017, partly present)
(1) L-Aspartate <=> 4-Phospho-L-aspartate. Reaction R00480 (AciX9_2988), as in step 1 of module M00018.
(2) 4-Phospho-L-aspartate <=> L-Aspartate 4-semialdehyde. Reaction R02291 (AciX9_1177, AciX9_2987), as in step 2 of module M00018.
(3) L-Aspartate 4-semialdehyde <=> L-Homoserine. Reaction R01773 (AciX9_2867), as in step 3 of module M00018. Alternatively: Reaction R01775 (AciX9_2867), as in step 3 of module M00018.
(4) L-Homoserine <=> O-Succinyl-L-homoserine. Succinyl-CoA + L-Homoserine <=> CoA + O-Succinyl-L-homoserine (R01777, EC 2.3.1.46). Catalysed by homoserine O-acetyltransferase/O-succinyltransferase: AciX9_0610, AciX9_0980.
(5) O-Succinyl-L-homoserine <=> L-Cystathionine. Reaction R03260. No gene is listed for this step.
(6) From the product of step 3: L-Homoserine <=> O-Phospho-L-homoserine. Reaction R01771 (AciX9_1796), as in step 4 of module M00018.
(7) O-Phospho-L-homoserine <=> L-Cystathionine. Reaction R13363. No gene is listed for this step.
(8) L-Cystathionine <=> L-Homocysteine. L-Cystathionine + H2O <=> L-Homocysteine + Ammonia + Pyruvate (R01286, EC 4.4.1.13). Catalysed by cysteine-S-conjugate beta-lyase: AciX9_3903.
(9) L-Homocysteine <=> L-Methionine. 5-Methyltetrahydrofolate + L-Homocysteine <=> Tetrahydrofolate + L-Methionine (R00946, EC 2.1.1.13). Catalysed by 5-methyltetrahydrofolate--homocysteine methyltransferase: AciX9_1410, AciX9_1411; methionine synthase / methylenetetrahydrofolate reductase (NADH): AciX9_2604.

C5 isoprenoid biosynthesis, non-mevalonate pathway (module M00096, partly present)
(1) D-Glyceraldehyde 3-phosphate + Pyruvate <=> 1-Deoxy-D-xylulose 5-phosphate. Pyruvate + D-Glyceraldehyde 3-phosphate <=> 1-Deoxy-D-xylulose 5-phosphate + CO2 (R05636, EC 2.2.1.7). Catalysed by 1-deoxy-D-xylulose-5-phosphate synthase: AciX9_2736.
(2) 1-Deoxy-D-xylulose 5-phosphate <=> 2-C-Methyl-D-erythritol 4-phosphate. 2-C-Methyl-D-erythritol 4-phosphate + NADP+ <=> 1-Deoxy-D-xylulose 5-phosphate + NADPH + H+ (R05688, EC 1.1.1.267). Catalysed by 1-deoxy-D-xylulose-5-phosphate reductoisomerase: AciX9_1096.
(3) 2-C-Methyl-D-erythritol 4-phosphate <=> 4-(Cytidine 5'-diphospho)-2-C-methyl-D-erythritol. 2-C-Methyl-D-erythritol 4-phosphate + CTP <=> 4-(Cytidine 5'-diphospho)-2-C-methyl-D-erythritol + Diphosphate (R05633, EC 2.7.7.60). Catalysed by 2-C-methyl-D-erythritol 4-phosphate cytidylyltransferase: AciX9_1088.
(4) 4-(Cytidine 5'-diphospho)-2-C-methyl-D-erythritol <=> 2-Phospho-4-(cytidine 5'-diphospho)-2-C-methyl-D-erythritol. 4-(Cytidine 5'-diphospho)-2-C-methyl-D-erythritol + ATP <=> 2-Phospho-4-(cytidine 5'-diphospho)-2-C-methyl-D-erythritol + ADP (R05634, EC 2.7.1.148). Catalysed by 4-diphosphocytidyl-2-C-methyl-D-erythritol kinase: AciX9_0318.
(5) 2-Phospho-4-(cytidine 5'-diphospho)-2-C-methyl-D-erythritol <=> 2-C-Methyl-D-erythritol 2,4-cyclodiphosphate. 2-Phospho-4-(cytidine 5'-diphospho)-2-C-methyl-D-erythritol <=> 2-C-Methyl-D-erythritol 2,4-cyclodiphosphate + CMP (R05637, EC 4.6.1.12). Catalysed by 2-C-methyl-D-erythritol 2,4-cyclodiphosphate synthase: AciX9_1087.
(6) 2-C-Methyl-D-erythritol 2,4-cyclodiphosphate <=> 1-Hydroxy-2-methyl-2-butenyl 4-diphosphate. 2-C-Methyl-D-erythritol 2,4-cyclodiphosphate + 2 Reduced ferredoxin <=> 1-Hydroxy-2-methyl-2-butenyl 4-diphosphate + H2O + 2 Oxidized ferredoxin (R08689, EC 1.17.7.1). Catalysed by (E)-4-hydroxy-3-methylbut-2-enyl-diphosphate synthase: AciX9_1748. Alternatively: 1-Hydroxy-2-methyl-2-butenyl 4-diphosphate + H2O + Oxidized flavodoxin <=> 2-C-Methyl-D-erythritol 2,4-cyclodiphosphate + Reduced flavodoxin (R10859, EC 1.17.7.3). Catalysed by (E)-4-hydroxy-3-methylbut-2-enyl-diphosphate synthase: AciX9_1748.
(7) 1-Hydroxy-2-methyl-2-butenyl 4-diphosphate <=> Isopentenyl diphosphate. 1-Hydroxy-2-methyl-2-butenyl 4-diphosphate + 2 Reduced ferredoxin + 2 H+ <=> Isopentenyl diphosphate + 2 Oxidized ferredoxin + H2O (R05884, EC 1.17.7.4). Catalysed by 4-hydroxy-3-methylbut-2-en-1-yl diphosphate reductase: AciX9_1591.
(8) Isopentenyl diphosphate <=> Dimethylallyl diphosphate. Reaction R01123. No gene is listed for this step.

Pimeloyl-ACP biosynthesis, BioC-BioH pathway, malonyl-ACP => pimeloyl-ACP (module M00572, partly present)
(1) Malonyl-[acyl-carrier protein] <=> Malonyl-[acp] methyl ester. Reaction R09543. No gene is listed for this step.
(2) Malonyl-[acp] methyl ester <=> 3-Ketoglutaryl-[acp] methyl ester. Malonyl-[acp] methyl ester + Malonyl-[acyl-carrier protein] <=> 3-Ketoglutaryl-[acp] methyl ester + CO2 + Acyl-carrier protein (R10115, EC 2.3.1.179). Catalysed by 3-oxoacyl-[acyl-carrier-protein] synthase II: AciX9_1781, AciX9_3540.
(3) 3-Ketoglutaryl-[acp] methyl ester <=> 3-Hydroxyglutaryl-[acp] methyl ester. 3-Ketoglutaryl-[acp] methyl ester + NADPH + H+ <=> 3-Hydroxyglutaryl-[acp] methyl ester + NADP+ (R10116, EC 1.1.1.100). Catalysed by 3-oxoacyl-[acyl-carrier protein] reductase: AciX9_0137, AciX9_0193, AciX9_0488, AciX9_0676, AciX9_0690, AciX9_1069, AciX9_2217, AciX9_2850, AciX9_3966.
(4) 3-Hydroxyglutaryl-[acp] methyl ester <=> Enoylglutaryl-[acp] methyl ester. 3-Hydroxyglutaryl-[acp] methyl ester <=> Enoylglutaryl-[acp] methyl ester + H2O (R10117, EC 4.2.1.59). Catalysed by 3-hydroxyacyl-[acyl-carrier-protein] dehydratase: AciX9_0678.
(5) Enoylglutaryl-[acp] methyl ester <=> Glutaryl-[acp] methyl ester. Enoylglutaryl-[acp] methyl ester + NADPH + H+ <=> Glutaryl-[acp] methyl ester + NADP+ (R10118, EC 1.3.1.10). Catalysed by enoyl-[acyl-carrier protein] reductase I: AciX9_1295.
(6) Glutaryl-[acp] methyl ester <=> 3-Ketopimeloyl-[acp] methyl ester. Glutaryl-[acp] methyl ester + Malonyl-[acyl-carrier protein] <=> 3-Ketopimeloyl-[acp] methyl ester + CO2 + Acyl-carrier protein (R10119, EC 2.3.1.179). Catalysed by 3-oxoacyl-[acyl-carrier-protein] synthase II: AciX9_1781, AciX9_3540.
(7) 3-Ketopimeloyl-[acp] methyl ester <=> 3-Hydroxypimeloyl-[acp] methyl ester. 3-Ketopimeloyl-[acp] methyl ester + NADPH + H+ <=> 3-Hydroxypimeloyl-[acp] methyl ester + NADP+ (R10120, EC 1.1.1.100). Catalysed by 3-oxoacyl-[acyl-carrier protein] reductase: AciX9_0137, AciX9_0193, AciX9_0488, AciX9_0676, AciX9_0690, AciX9_1069, AciX9_2217, AciX9_2850, AciX9_3966.
(8) 3-Hydroxypimeloyl-[acp] methyl ester <=> Enoylpimeloyl-[acp] methyl ester. 3-Hydroxypimeloyl-[acp] methyl ester <=> Enoylpimeloyl-[acp] methyl ester + H2O (R10121, EC 4.2.1.59). Catalysed by 3-hydroxyacyl-[acyl-carrier-protein] dehydratase: AciX9_0678.
(9) Enoylpimeloyl-[acp] methyl ester <=> Pimeloyl-[acyl-carrier protein] methyl ester. Enoylpimeloyl-[acp] methyl ester + NADPH + H+ <=> Pimeloyl-[acyl-carrier protein] methyl ester + NADP+ (R10122, EC 1.3.1.10). Catalysed by enoyl-[acyl-carrier protein] reductase I: AciX9_1295.
(10) Pimeloyl-[acyl-carrier protein] methyl ester <=> Pimeloyl-[acyl-carrier protein]. Reaction R09725. No gene is listed for this step.

Heme biosynthesis, bacteria, glutamyl-tRNA => coproporphyrin III => heme (module M00926, partly present)
(1) L-Glutamyl-tRNA(Glu) <=> (S)-4-Amino-5-oxopentanoate. Reaction R04109 (AciX9_2234), as in step 2 of module M00121.
(2) (S)-4-Amino-5-oxopentanoate <=> 5-Aminolevulinate. Reaction R02272 (AciX9_3573), as in step 3 of module M00121.
(3) 5-Aminolevulinate <=> Porphobilinogen. Reaction R00036 (AciX9_0017), as in step 4 of module M00121.
(4) Porphobilinogen <=> Hydroxymethylbilane. Reaction R00084 (AciX9_2227), as in step 5 of module M00121.
(5) Hydroxymethylbilane <=> Uroporphyrinogen III. Reaction R03165 (AciX9_0130, AciX9_1605), as in step 6 of module M00121.
(6) Uroporphyrinogen III <=> Coproporphyrinogen III. Reaction R03197 (AciX9_3350), as in step 7 of module M00121.
(7) Coproporphyrinogen III <=> Coproporphyrin III. Coproporphyrinogen III + 3 Oxygen <=> Coproporphyrin III + 3 Hydrogen peroxide (R04178, EC 1.3.3.15). Catalysed by protoporphyrinogen/coproporphyrinogen III oxidase: AciX9_3448.
(8) Coproporphyrin III <=> Fe-coproporphyrin III. Fe-coproporphyrin III + 2 H+ <=> Coproporphyrin III + Fe2+ (R11329, EC 4.99.1.9). Catalysed by protoporphyrin/coproporphyrin ferrochelatase: AciX9_3447.
(9) Fe-coproporphyrin III <=> Heme. Reaction R11522. No gene is listed for this step.

Tryptophan biosynthesis, chorismate => tryptophan (module M00023, partly present)
(1) Chorismate <=> Anthranilate. Chorismate + Ammonia <=> Anthranilate + Pyruvate + H2O (R00985, EC 4.1.3.27). Catalysed by anthranilate synthase component I: AciX9_3036. Alternatively: Chorismate + L-Glutamine <=> Anthranilate + Pyruvate + L-Glutamate (R00986, EC 4.1.3.27). Catalysed by anthranilate synthase component I: AciX9_3036.
(2) Anthranilate <=> N-(5-Phospho-D-ribosyl)anthranilate. N-(5-Phospho-D-ribosyl)anthranilate + Diphosphate <=> Anthranilate + 5-Phospho-alpha-D-ribose 1-diphosphate (R01073, EC 2.4.2.18). Catalysed by anthranilate phosphoribosyltransferase: AciX9_3230.
(3) N-(5-Phospho-D-ribosyl)anthranilate <=> 1-(2-Carboxyphenylamino)-1-deoxy-D-ribulose 5-phosphate (R03509, EC 5.3.1.24). Catalysed by phosphoribosylanthranilate isomerase: AciX9_3549.
(4) 1-(2-Carboxyphenylamino)-1-deoxy-D-ribulose 5-phosphate <=> Indoleglycerol phosphate. 1-(2-Carboxyphenylamino)-1-deoxy-D-ribulose 5-phosphate <=> Indoleglycerol phosphate + CO2 + H2O (R03508, EC 4.1.1.48). Catalysed by indole-3-glycerol phosphate synthase: AciX9_3548.
(5) Indoleglycerol phosphate <=> L-Tryptophan. L-Serine + Indoleglycerol phosphate <=> L-Tryptophan + D-Glyceraldehyde 3-phosphate + H2O (R02722, EC 4.2.1.20). Catalysed by tryptophan synthase alpha chain: AciX9_0663; tryptophan synthase beta chain: AciX9_0661.

De novo pyrimidine biosynthesis, glutamine (+ PRPP) => UMP (module M00051, partly present)
(1) L-Glutamine <=> Carbamoyl phosphate. Reaction R00575 (AciX9_1576, AciX9_1574), as in step 2 of module M00978.
(2) Carbamoyl phosphate <=> N-Carbamoyl-L-aspartate. Carbamoyl phosphate + L-Aspartate <=> Orthophosphate + N-Carbamoyl-L-aspartate (R01397, EC 2.1.3.2). Catalysed by aspartate carbamoyltransferase catalytic subunit: AciX9_3502.
(3) N-Carbamoyl-L-aspartate <=> (S)-Dihydroorotate. (S)-Dihydroorotate + H2O <=> N-Carbamoyl-L-aspartate (R01993, EC 3.5.2.3). Catalysed by dihydroorotase: AciX9_3503, AciX9_3807.
(4) (S)-Dihydroorotate <=> Orotate. (S)-Dihydroorotate + NAD+ <=> Orotate + H+ + NADH (R01869, EC 1.3.1.14). Catalysed by dihydroorotate dehydrogenase (NAD+) catalytic subunit: AciX9_1195.
(5) Orotate + 5-Phospho-alpha-D-ribose 1-diphosphate <=> Orotidine 5'-phosphate. Orotidine 5'-phosphate + Diphosphate <=> Orotate + 5-Phospho-alpha-D-ribose 1-diphosphate (R01870, EC 2.4.2.10). Catalysed by orotate phosphoribosyltransferase: AciX9_1263.
(6) Orotidine 5'-phosphate <=> UMP. Orotidine 5'-phosphate <=> UMP + CO2 (R00965, EC 4.1.1.23). Catalysed by orotidine-5'-phosphate decarboxylase: AciX9_2193.

Leucine degradation, leucine => acetoacetate + acetyl-CoA (module M00036, partly present)
(1) L-Leucine <=> 4-Methyl-2-oxopentanoate. L-Leucine + 2-Oxoglutarate <=> 4-Methyl-2-oxopentanoate + L-Glutamate (R01090, EC 2.6.1.42). Catalysed by branched-chain amino acid aminotransferase: AciX9_3251.
(2) 4-Methyl-2-oxopentanoate + Enzyme N6-(lipoyl)lysine => [Dihydrolipoyllysine-residue (2-methylpropanoyl)transferase] S-(3-methylbutanoyl)dihydrolipoyllysine. 4-Methyl-2-oxopentanoate + Thiamin diphosphate <=> 3-Methyl-1-hydroxybutyl-ThPP + CO2 (R07601, EC 1.2.4.4). Catalysed by 2-oxoisovalerate dehydrogenase E1 component: AciX9_1679. Then: 3-Methyl-1-hydroxybutyl-ThPP + Enzyme N6-(lipoyl)lysine <=> [Dihydrolipoyllysine-residue (2-methylpropanoyl)transferase] S-(3-methylbutanoyl)dihydrolipoyllysine + Thiamin diphosphate (R07602, EC 1.2.4.4). Catalysed by 2-oxoisovalerate dehydrogenase E1 component: AciX9_1679.
(3) [Dihydrolipoyllysine-residue (2-methylpropanoyl)transferase] S-(3-methylbutanoyl)dihydrolipoyllysine <=> 3-Methylbutanoyl-CoA + Enzyme N6-(dihydrolipoyl)lysine. Reaction R04097. No gene is listed for this step.
(4) Enzyme N6-(dihydrolipoyl)lysine <=> Enzyme N6-(lipoyl)lysine. Reaction R07618 (AciX9_0020), as in step 6 of module M00009.
(5) From the product of step 3: 3-Methylbutanoyl-CoA <=> 3-Methylcrotonyl-CoA. Reaction R04095. No gene is listed for this step.
(6) 3-Methylcrotonyl-CoA <=> 3-Methylglutaconyl-CoA. Reaction R04138. No gene is listed for this step.
(7) 3-Methylglutaconyl-CoA <=> (S)-3-Hydroxy-3-methylglutaryl-CoA. (S)-3-Hydroxy-3-methylglutaryl-CoA <=> 3-Methylglutaconyl-CoA + H2O (R02085, EC 4.2.1.18). Catalysed by methylglutaconyl-CoA hydratase: AciX9_1109.
(8) (S)-3-Hydroxy-3-methylglutaryl-CoA <=> Acetoacetate. (S)-3-Hydroxy-3-methylglutaryl-CoA <=> Acetyl-CoA + Acetoacetate (R01360, EC 4.1.3.4). Catalysed by hydroxymethylglutaryl-CoA lyase: AciX9_1108.

Thiamine biosynthesis, prokaryotes, AIR (+ DXP/glycine) => TMP/TPP (module M00895, partly present)
(1) Sulfur-carrier protein <=> Adenylyl-[sulfur-carrier protein]. Reaction R07459. No gene is listed for this step.
(2) Adenylyl-[sulfur-carrier protein] <=> Thiocarboxy-[sulfur-carrier protein]. Reaction R07461. No gene is listed for this step.
(3) New starting compound: Glycine <=> Iminoglycine. Glycine + Oxygen <=> Iminoglycine + Hydrogen peroxide (R07463, EC 1.4.3.19). Catalysed by glycine oxidase: AciX9_1024.
(4) 1-Deoxy-D-xylulose 5-phosphate + Iminoglycine + Thiocarboxy-[sulfur-carrier protein] <=> 2-[(2R,5Z)-2-Carboxy-4-methylthiazol-5(2H)-ylidene]ethyl phosphate. 1-Deoxy-D-xylulose 5-phosphate + Iminoglycine + Thiocarboxy-[sulfur-carrier protein] <=> 2-[(2R,5Z)-2-Carboxy-4-methylthiazol-5(2H)-ylidene]ethyl phosphate + Sulfur-carrier protein + 2 H2O (R10247, EC 2.8.1.10). Catalysed by thiazole synthase: AciX9_2393.
(5) 2-[(2R,5Z)-2-Carboxy-4-methylthiazol-5(2H)-ylidene]ethyl phosphate <=> 2-(2-Carboxy-4-methylthiazol-5-yl)ethyl phosphate. Reaction R09977. No gene is listed for this step.
(6) New starting compound: Aminoimidazole ribotide <=> 4-Amino-2-methyl-5-(phosphooxymethyl)pyrimidine. Aminoimidazole ribotide + S-Adenosyl-L-methionine <=> 4-Amino-2-methyl-5-(phosphooxymethyl)pyrimidine + 5'-Deoxyadenosine + L-Methionine + Formate + CO (R03472, EC 4.1.99.17). Catalysed by phosphomethylpyrimidine synthase: AciX9_1253.
(7) 4-Amino-2-methyl-5-(phosphooxymethyl)pyrimidine <=> 4-Amino-5-hydroxymethyl-2-methylpyrimidine diphosphate. ATP + 4-Amino-2-methyl-5-(phosphooxymethyl)pyrimidine <=> ADP + 4-Amino-5-hydroxymethyl-2-methylpyrimidine diphosphate (R04509, EC 2.7.4.7). Catalysed by hydroxymethylpyrimidine/phosphomethylpyrimidine kinase: AciX9_2192.
(8) 4-Amino-5-hydroxymethyl-2-methylpyrimidine diphosphate + 2-(2-Carboxy-4-methylthiazol-5-yl)ethyl phosphate <=> Thiamin monophosphate. 4-Amino-5-hydroxymethyl-2-methylpyrimidine diphosphate + 2-(2-Carboxy-4-methylthiazol-5-yl)ethyl phosphate <=> Thiamin monophosphate + Diphosphate + CO2 (R10712, EC 2.5.1.3). Catalysed by thiamine-phosphate pyrophosphorylase: AciX9_1887, AciX9_3494.
(9) Thiamin monophosphate <=> Thiamin diphosphate. ATP + Thiamin monophosphate <=> ADP + Thiamin diphosphate (R00617, EC 2.7.4.16). Catalysed by thiamine-monophosphate kinase: AciX9_2859.

Formaldehyde assimilation, serine pathway (module M00346, partly present)
(1) Glycine <=> L-Serine. Reaction R00945 (AciX9_0033), as in step 1 of module M00140.
(2) L-Serine <=> Hydroxypyruvate. Reaction R00588. No gene is listed for this step.
(3) Hydroxypyruvate <=> D-Glycerate. Reaction R01388. No gene is listed for this step.
(4) D-Glycerate <=> 2-Phospho-D-glycerate. D-Glycerate + ATP <=> 2-Phospho-D-glycerate + ADP (R08572, EC 2.7.1.165). Catalysed by glycerate 2-kinase: AciX9_3822.
(5) 2-Phospho-D-glycerate <=> Phosphoenolpyruvate. Reaction R00658 (AciX9_1627), as in step 2 of module M00003.
(6) Phosphoenolpyruvate <=> Oxaloacetate. Orthophosphate + Oxaloacetate <=> H2O + Phosphoenolpyruvate + CO2 (R00345, EC 4.1.1.31). Catalysed by phosphoenolpyruvate carboxylase: AciX9_0396.
(7) Oxaloacetate <=> (S)-Malate. Reaction R00342 (AciX9_1376, AciX9_3119), as in step 8 of module M00982.
(8) (S)-Malate <=> L-Malyl-CoA. Reaction R01256. No gene is listed for this step.
(9) L-Malyl-CoA <=> Glyoxylate. Reaction R00473. No gene is listed for this step.
(10) Glyoxylate <=> Glycine. Reaction R00588. No gene is listed for this step.

Glucuronate pathway (uronate pathway) (module M00014, partly present)
(1) UDP-glucose <=> UDP-glucuronate. UDP-glucose + H2O + 2 NAD+ <=> UDP-glucuronate + 2 NADH + 2 H+ (R00286, EC 1.1.1.22). Catalysed by UDPglucose 6-dehydrogenase: AciX9_1345.
(2) UDP-glucuronate <=> beta-D-Glucuronoside. Reaction R01383. No gene is listed for this step.
(3) beta-D-Glucuronoside <=> D-Glucuronate. H2O + beta-D-Glucuronoside <=> D-Glucuronate + Alcohol (R01478, EC 3.2.1.31). Catalysed by beta-glucuronidase: AciX9_1932.
(4) D-Glucuronate <=> L-Gulonate. L-Gulonate + NADP+ <=> D-Glucuronate + NADPH + H+ (R01481, EC 1.1.1.2). Catalysed by alcohol dehydrogenase (NADP+): AciX9_0115.
(5) L-Gulonate <=> 3-Dehydro-L-gulonate. Reaction R02640. No gene is listed for this step.
(6) 3-Dehydro-L-gulonate <=> L-Xylulose. Reaction R01905. No gene is listed for this step.
(7) L-Xylulose <=> Xylitol. Reaction R01904. No gene is listed for this step.
(8) Xylitol <=> D-Xylulose. Xylitol + NAD+ <=> D-Xylulose + NADH + H+ (R01896, EC 1.1.1.14). Catalysed by L-iditol 2-dehydrogenase: AciX9_1597, AciX9_1639.
(9) D-Xylulose <=> D-Xylulose 5-phosphate. ATP + D-Xylulose <=> ADP + D-Xylulose 5-phosphate (R01639, EC 2.7.1.17). Catalysed by xylulokinase: AciX9_3929.

Purine degradation, xanthine => urea (module M00546, partly present)
(1) Xanthine <=> Urate. Xanthine + NAD+ + H2O <=> Urate + NADH + H+ (R02103, EC 1.17.1.4). Catalysed by xanthine dehydrogenase YagR molybdenum-binding subunit: AciX9_1516, AciX9_4097; xanthine dehydrogenase YagS FAD-binding subunit: AciX9_1517, AciX9_4098; xanthine dehydrogenase YagT iron-sulfur-binding subunit: AciX9_1518, AciX9_4099.
(2) Urate <=> 5-Hydroxyisourate. Urate + Oxygen + H2O <=> 5-Hydroxyisourate + Hydrogen peroxide (R02106, EC 1.7.3.3). Catalysed by urate oxidase: AciX9_2872.
(3) 5-Hydroxyisourate <=> 5-Hydroxy-2-oxo-4-ureido-2,5-dihydro-1H-imidazole-5-carboxylate. 5-Hydroxyisourate + H2O <=> 5-Hydroxy-2-oxo-4-ureido-2,5-dihydro-1H-imidazole-5-carboxylate (R06601, EC 3.5.2.17). Catalysed by 5-hydroxyisourate hydrolase: AciX9_2871.
(4) 5-Hydroxy-2-oxo-4-ureido-2,5-dihydro-1H-imidazole-5-carboxylate <=> (S)-Allantoin. 5-Hydroxy-2-oxo-4-ureido-2,5-dihydro-1H-imidazole-5-carboxylate <=> (S)-Allantoin + CO2 (R06604, EC 4.1.1.97). Catalysed by 2-oxo-4-hydroxy-4-carboxy-5-ureidoimidazoline decarboxylase: AciX9_2870.
(5) (S)-Allantoin <=> Allantoate. (S)-Allantoin + H2O <=> Allantoate (R02425, EC 3.5.2.5). Catalysed by allantoinase: AciX9_2869.
(6) Allantoate <=> Urea. Reaction R02422. No gene is listed for this step.

Trehalose biosynthesis, D-glucose-1P => trehalose (module M00565, partly present)
(1) D-Glucose 1-phosphate <=> ADP-glucose. ATP + D-Glucose 1-phosphate <=> Diphosphate + ADP-glucose (R00948, EC 2.7.7.27). Catalysed by glucose-1-phosphate adenylyltransferase: AciX9_3077.
(2) ADP-glucose <=> Amylose. Reaction R02421. No gene is listed for this step.
(3) Amylose <=> Starch (R02110, EC 2.4.1.18). Catalysed by 1,4-alpha-glucan branching enzyme: AciX9_0973.
